Valine, leucine, and isoleucine metabolism in Helicobacter hepaticus ATCC 51449
Subsystem of EMBL GEMs Helicobacter hepaticus ATCC 51449, a genome-scale metabolic model of Helicobacter hepaticus ATCC 51449. It holds 15 reactions and 10 genes.
The model file names no subsystems; reactions are grouped by the subsystem or pathway that their identifiers have in BiGG, VMH, KEGG or MetaCyc, so a group may be only a fragment of its pathway.

- H+ + 2 Pyruvate → (S)-2-Acetolactate + CO2 in the cytosol. Acetolactate synthase (EC 2.2.1.6), encoded by WP_011115703.1 and WP_011115704.1.
- (R)-2,3-Dihydroxy-3-methylbutanoate + Nicotinamide adenine dinucleotide phosphate ⇌ (S)-2-Acetolactate + H+ + Nicotinamide adenine dinucleotide phosphate - reduced in the cytosol. Ketol-acid reductoisomerase (2,3-dihydroxy-3-methylbutanoate) (EC 1.1.1.86), encoded by WP_011116044.1.
- (R)-2,3-Dihydroxy-3-methylbutanoate → 3-Methyl-2-oxobutanoate + H2O in the cytosol. Dihydroxy-acid dehydratase (2,3-dihydroxy-3-methylbutanoate) (EC 4.2.1.9), encoded by WP_011115690.1.
- 3-Methyl-2-oxobutanoate + Acetyl-CoA + H2O → 3-Carboxy-3-hydroxy-4-methylpentanoate + Coenzyme A + H+ in the cytosol. 2-isopropylmalate synthase (EC 2.3.3.13), encoded by WP_011115977.1.
- 2-Isopropylmaleate + H2O ⇌ 3-Carboxy-3-hydroxy-4-methylpentanoate in the cytosol. 2-isopropylmalate hydratase (EC 4.2.1.33), encoded by WP_011115975.1 and WP_011115976.1.
- 2-Oxoglutarate + L-Valine ⇌ 3-Methyl-2-oxobutanoate + L-Glutamate in the cytosol. Valine transaminase (EC 2.6.1.6), encoded by WP_011115293.1.
- 2-Oxoglutarate + L-Isoleucine ⇌ (S)-3-Methyl-2-oxopentanoate + L-Glutamate in the cytosol. Isoleucine transaminase (EC 2.6.1.42), encoded by WP_011115293.1.
- 4-Methyl-2-oxopentanoate + L-Glutamate → 2-Oxoglutarate + L-Leucine in the cytosol. Leucine transaminase (irreversible) (EC 2.6.1.67), encoded by WP_011115293.1.
- 3-Carboxy-2-hydroxy-4-methylpentanoate + Nicotinamide adenine dinucleotide → 3-Carboxy-4-methyl-2-oxopentanoate + H+ + Nicotinamide adenine dinucleotide - reduced in the cytosol. 3-isopropylmalate dehydrogenase (EC 1.1.1.85), encoded by WP_041309094.1.
- 3-Carboxy-4-methyl-2-oxopentanoate + H+ → 4-Methyl-2-oxopentanoate + CO2 in the cytosol. 2-Oxo-4-methyl-3-carboxypentanoate decarboxylation (EC 1.1.1.85), spontaneous (no gene).
- 3-Carboxy-2-hydroxy-4-methylpentanoate ⇌ 2-Isopropylmaleate + H2O in the cytosol. 3-isopropylmalate dehydratase (EC 4.2.1.33), encoded by WP_011115975.1 and WP_011115976.1.
- L-Threonine → 2-Oxobutanoate + Ammonium in the cytosol. L-threonine deaminase (EC 4.3.1.19), encoded by WP_011115736.1.
- 2-Oxobutanoate + H+ + Pyruvate → (S)-2-Aceto-2-hydroxybutanoate + CO2 in the cytosol. 2-aceto-2-hydroxybutanoate synthase (EC 2.2.1.6), encoded by WP_011115703.1 and WP_011115704.1.
- (S)-2-Aceto-2-hydroxybutanoate + H+ + Nicotinamide adenine dinucleotide phosphate - reduced ⇌ (R)-2,3-Dihydroxy-3-methylpentanoate + Nicotinamide adenine dinucleotide phosphate in the cytosol. Ketol-acid reductoisomerase (2-Acetolactate) (EC 1.1.1.86), encoded by WP_011116044.1.
- (R)-2,3-Dihydroxy-3-methylpentanoate → (S)-3-Methyl-2-oxopentanoate + H2O in the cytosol. Dihydroxy-acid dehydratase (2,3-dihydroxy-3-methylpentanoate) (EC 4.2.1.9), encoded by WP_011115690.1.